Arginine and proline metabolism in Saccharomyces cerevisiae S288C
Subsystem of Results_151012_glucose_0.25_iMM904_NADcorrected_1127_FTHFLm_YPD_g_m_n_c (tlawrence3/Tasmanian-Devil), a genome-scale metabolic model of Saccharomyces cerevisiae S288C. It holds 11 reactions and 8 genes.
The model file names no subsystems; reactions are grouped by the subsystem or pathway that their identifiers have in BiGG, VMH, KEGG or MetaCyc, so a group may be only a fragment of its pathway.

- S Adenosyl L methionine → S_Adenosylmethioninamine + CO2 in the cytosol. Adenosylmethionine decarboxylase (EC 4.1.1.50), encoded by SPE2 [YOL052C].
- N_Acetylputrescine → N4_Acetylaminobutanal in the cytosol. N acetylputrescine oxygen oxireductase  deaminating (EC 1.4.3.4), no gene assigned.
- N4_Acetylaminobutanal → 4_Acetamidobutanoate in the cytosol. N4 AcetylaminobutanalNAD oxidoreductase (EC 1.2.1.3), no gene assigned.
- N omega L Arginino succinate ⇌ L_Arginine + Fumarate in the cytosol. Argininosuccinate lyase (EC 4.3.2.1), encoded by ARG4 [YHR018C].
- L_Glutamine + Bicarbonate → Carbamoyl_phosphate + L_Glutamate in the cytosol. Carbamoyl-phosphate synthase (glutamine-hydrolysing) (EC 6.3.5.5), encoded by (CPA2 [YJR109C] and CPA1 [YOR303W]) or URA2 [YJL130C].
- 2 keto 4 methylthiobutyrate + L_Glutamate → 2_Oxoglutarate + L_Methionine in the cytosol. 2-keto-4-methylthiobutyrate transamination (EC 2.6.1.5, 2.6.1.57), no gene assigned.
- 5_Methylthioadenosine → 5 Methylthio 5 deoxy D ribose 1 phosphate + Adenine in the cytosol. 5  methylthioadenosine phosphorylase (EC 2.4.2.28), encoded by MEU1 [YLR017W].
- 5 Methylthio 5 deoxy D ribose 1 phosphate ⇌ 5 Methylthio 5 deoxy D ribulose 1 phosphate in the cytosol. 5-methylthioribose-1-phosphate isomerase (EC 5.3.1.23), no gene assigned.
- 5 Methylthio 5 deoxy D ribulose 1 phosphate → 2 3 diketo 5 methylthio 1 phosphopentane in the cytosol. 5-Methylthio-5-deoxy-D-ribulose 1-phosphate dehydratase (EC 4.2.1.109), no gene assigned.
- 2 3 diketo 5 methylthio 1 phosphopentane → 2 keto 4 methylthiobutyrate + Formate in the cytosol. 2 3 diketo 5 methylthio 1 phosphopentane degradation reaction, encoded by ADI1 [YMR009W] and UTR4 [YEL038W].
- Acetyl_CoA + Spermidine → N1_Acetylspermidine + Coenzyme_A in the cytosol. Spermidine acetyltransferase (EC 2.3.1.57), no gene assigned.

Genes: SPE2, ARG4, CPA2, CPA1, URA2, ADI1, UTR4, MEU1